One subsystem of BiGGr 562_29111, a genome-scale metabolic model of Escherichia coli (genome 562.29111): 4 reactions and 6 genes.
The model file names no subsystems; reactions are grouped by the subsystem or pathway that their identifiers have in BiGG, VMH, KEGG or MetaCyc, so a group may be only a fragment of its pathway.

1. glutaminase, EC 1.4.1.13, 1.4.7.1, 3.5.1.2
   L-glutamine + H2O -> L-glutamate(1-) + ammonium  (periplasm)
   Genes: GABKBJOC_01455

2. Glutamate Decarboxylase, EC 4.1.1.15
   L-glutamate(1-) + hydron -> gamma-aminobutyric acid + CO2  (cytosol)
   Genes: GABKBJOC_02107 or GABKBJOC_05494

3. glutamate synthase (NADPH), EC 1.4.1.13
   2-oxoglutarate(2-) + L-glutamine + hydron + NADPH(4-) -> 2 L-glutamate(1-) + NADP(3-)  (cytosol)
   Genes: GABKBJOC_01805 and GABKBJOC_01804

4. glutamine synthetase, EC 6.3.1.2
   ATP(4-) + L-glutamate(1-) + ammonium -> ADP(3-) + L-glutamine + hydron + phosphate  (cytosol)
   Genes: GABKBJOC_02225

Genes: GABKBJOC_02107, GABKBJOC_05494, GABKBJOC_01455, GABKBJOC_01805, GABKBJOC_01804, GABKBJOC_02225

Subsystem: Glutamate metabolism